KBase model GCF_000011225.1: Pentose and glucuronate interconversions
Organism: Malacoplasma penetrans HF-2
3 reactions and 2 genes.
The model file names no subsystems; reactions are grouped by the subsystem or pathway that their identifiers have in BiGG, VMH, KEGG or MetaCyc, so a group may be only a fragment of its pathway.

- L-ribulose-5-phosphate <=> D-Xylulose5-phosphate in the cytosol. L-ribulose-5-phosphate 4-epimerase (EC 5.1.3.4), encoded by MYPE_RS03715.
- UTP + Glucose-1-phosphate <=> PPi + UDP-glucose in the cytosol. UTP:alpha-D-glucose-1-phosphate uridylyltransferase (EC 2.7.7.9), encoded by MYPE_RS00080.
- ADP + H+ + D-Ribulose5-phosphate => ATP + D-Ribulose in the cytosol. ATP:D-ribulose 5-phosphotransferase (EC 2.7.1.16, 2.7.1.47), no gene assigned.

Genes: MYPE_RS03715, MYPE_RS00080